# Metabolic pathways - Paracoccus denitrificans (part 7 of 9)
KEGG pathway pde01100
Organism: Paracoccus denitrificans (Prokaryotes > Bacteria > Alphaproteobacteria > Paracoccus)
Projected from a reference pathway through KEGG orthologs, so not all of it need apply to this organism.

Further reactions:
  Acetate <=> Acetyl adenylate. ATP + Acetate <=> Diphosphate + Acetyl adenylate (R00316, EC 6.2.1.1). Catalysed by acetyl-CoA synthetase: Pden_2909, Pden_4213, Pden_4550.
  Acetyl adenylate <=> Acetyl-CoA. Acetyl adenylate + CoA <=> AMP + Acetyl-CoA (R00236, EC 6.2.1.1). Catalysed by acetyl-CoA synthetase: Pden_2909, Pden_4213, Pden_4550.
  Acetaldehyde <=> Acetate. Acetaldehyde + NAD+ + H2O <=> Acetate + NADH + H+ (R00710, EC 1.2.1.3). Catalysed by aldehyde dehydrogenase (NAD+): Pden_1254, Pden_2755, Pden_3211, Pden_3228, Pden_3260, Pden_3898, Pden_4971.
  Acetaldehyde <=> Acetate. Acetaldehyde + NADP+ + H2O <=> Acetate + NADPH + H+ (R00711, EC 1.2.1.-). Catalysed by aldehyde dehydrogenase: Pden_2366.
  Methylphosphonate <=> alpha-D-Ribose 1-methylphosphonate 5-triphosphate. ATP + Methylphosphonate <=> alpha-D-Ribose 1-methylphosphonate 5-triphosphate + Adenine (R10185, EC 2.7.8.37). Catalysed by alpha-D-ribose 1-methylphosphonate 5-triphosphate synthase subunit PhnL: Pden_4777; alpha-D-ribose 1-methylphosphonate 5-triphosphate synthase subunit PhnI: Pden_4780; alpha-D-ribose 1-methylphosphonate 5-triphosphate synthase subunit PhnH: Pden_4781; alpha-D-ribose 1-methylphosphonate 5-triphosphate synthase subunit PhnG: Pden_4782.
  alpha-D-Ribose 1-methylphosphonate 5-triphosphate <=> alpha-D-Ribose 1-methylphosphonate 5-phosphate. alpha-D-Ribose 1-methylphosphonate 5-triphosphate + H2O <=> alpha-D-Ribose 1-methylphosphonate 5-phosphate + Diphosphate (R10186, EC 3.6.1.63). Catalysed by alpha-D-ribose 1-methylphosphonate 5-triphosphate diphosphatase: Pden_4421, Pden_4774.
  alpha-D-Ribose 1-methylphosphonate 5-phosphate <=> alpha-D-Ribose 1,2-cyclic phosphate 5-phosphate. alpha-D-Ribose 1-methylphosphonate 5-phosphate + S-Adenosyl-L-methionine + Reduced acceptor <=> alpha-D-Ribose 1,2-cyclic phosphate 5-phosphate + Methane + L-Methionine + 5'-Deoxyadenosine + Acceptor (R10204, EC 4.7.1.1). Catalysed by alpha-D-ribose 1-methylphosphonate 5-phosphate C-P lyase: Pden_4779.
  alpha-D-Ribose 1,2-cyclic phosphate 5-phosphate <=> D-Ribose 1,5-bisphosphate. alpha-D-Ribose 1,2-cyclic phosphate 5-phosphate + H2O <=> D-Ribose 1,5-bisphosphate (R10205, EC 3.1.4.55). Catalysed by phosphoribosyl 1,2-cyclic phosphate phosphodiesterase: Pden_2147.
  D-Ribose 1,5-bisphosphate <=> 5-Phospho-alpha-D-ribose 1-diphosphate. D-Ribose 1,5-bisphosphate + ATP <=> 5-Phospho-alpha-D-ribose 1-diphosphate + ADP (R06836, EC 2.7.4.23). Catalysed by ribose 1,5-bisphosphokinase: Pden_4776.
  Pyruvate <=> (R)-Lactate. (R)-Lactate + 2 Ferricytochrome c <=> Pyruvate + 2 Ferrocytochrome c + 2 H+ (R00197, EC 1.1.2.4). Catalysed by D-lactate dehydrogenase (cytochrome): Pden_2187.
  Pyruvate <=> Acetyl-CoA. Pyruvate + CoA + NAD+ <=> Acetyl-CoA + CO2 + NADH + H+ (R00209, EC 1.2.1.104). Catalysed by pyruvate dehydrogenase E1 component subunit alpha: Pden_3892; pyruvate dehydrogenase E1 component subunit beta: Pden_3891; dihydrolipoyl dehydrogenase: Pden_0551, Pden_0611, Pden_4760; pyruvate dehydrogenase E2 component (dihydrolipoyllysine-residue acetyltransferase): Pden_3890, Pden_4983.
  Pyruvate <=> (R)-Lactate. (R)-Lactate + NAD+ <=> Pyruvate + NADH + H+ (R00704, EC 1.1.1.28). Catalysed by D-lactate dehydrogenase (quinone): Pden_2928.
  Pyruvate <=> L-Cysteine. L-Cysteine + H2O <=> Hydrogen sulfide + Pyruvate + Ammonia (R00782, EC 4.4.1.13). Catalysed by cysteine-S-conjugate beta-lyase: Pden_0648.
  L-Cystine <=> Thiocysteine. L-Cystine + H2O <=> Pyruvate + Ammonia + Thiocysteine (R02408, EC 4.4.1.13). Catalysed by cysteine-S-conjugate beta-lyase: Pden_0648.
  L-Cysteate <=> 3-Sulfopyruvate. L-Cysteate + 2-Oxoglutarate <=> 3-Sulfopyruvate + L-Glutamate (R02433, EC 2.6.1.1). Catalysed by aspartate aminotransferase: Pden_0938, Pden_3420; aspartate aminotransferase: Pden_0630.
  Pyruvate <=> D-Alanine. D-Alanine + 2-Oxoglutarate <=> Pyruvate + D-Glutamate (R01148, EC 2.6.1.21). Catalysed by D-alanine transaminase: Pden_0798, Pden_3425.
  D-Alanine <=> D-Alanyl-D-alanine. ATP + 2 D-Alanine <=> ADP + Orthophosphate + D-Alanyl-D-alanine (R01150, EC 6.3.2.4). Catalysed by D-alanine-D-alanine ligase: Pden_1204, Pden_2406, Pden_4490.
  Pyruvate <=> D-Alanine. D-Amino acid + Pyruvate <=> 2-Oxo acid + D-Alanine (R01344, EC 2.6.1.21). Catalysed by D-alanine transaminase: Pden_0798, Pden_3425.
  Pyruvate <=> Mercaptopyruvate. Mercaptopyruvate + Thioredoxin <=> Hydrogen sulfide + Pyruvate + Thioredoxin disulfide (R03105, EC 2.8.1.2). Catalysed by thiosulfate/3-mercaptopyruvate sulfurtransferase: Pden_0631.
  3-Sulfinylpyruvate <=> 3-Sulfino-L-alanine. 3-Sulfino-L-alanine + 2-Oxoglutarate <=> 3-Sulfinylpyruvate + L-Glutamate (R02619, EC 2.6.1.1). Catalysed by aspartate aminotransferase: Pden_0938, Pden_3420; aspartate aminotransferase: Pden_0630.
  L-Cysteine + [Enzyme]-cysteine <=> [Enzyme]-S-sulfanylcysteine. [Enzyme]-cysteine + L-Cysteine <=> [Enzyme]-S-sulfanylcysteine + L-Alanine (R07460, EC 2.8.1.7). Catalysed by cysteine desulfurase: Pden_3963.
  Sulfoacetaldehyde <=> Acetyl phosphate. Sulfoacetaldehyde + Orthophosphate <=> Acetyl phosphate + Sulfite (R05651, EC 2.3.3.15). Catalysed by sulfoacetaldehyde acetyltransferase: Pden_1010, Pden_1642, Pden_4277.
  Taurine <=> Sulfoacetaldehyde. Taurine + H2O + 2 Ferricytochrome c <=> Sulfoacetaldehyde + Ammonia + 2 Ferrocytochrome c + 2 H+ (R01685, EC 1.4.2.-). Catalysed by taurine dehydrogenase small subunit: Pden_1644; taurine dehydrogenase large subunit: Pden_1643.
  Taurine <=> Sulfoacetaldehyde. Taurine + Pyruvate <=> Sulfoacetaldehyde + L-Alanine (R05652, EC 2.6.1.77). Catalysed by taurine-pyruvate aminotransferase: Pden_4273.
  Pyruvate <=> (R)-Lactate. (R)-Lactate + Quinone <=> Pyruvate + Hydroquinone (R11591, EC 1.1.5.12). Catalysed by D-lactate dehydrogenase (quinone): Pden_2928.
  Mercaptopyruvate <=> L-Cysteine. L-Cysteine + 2-Oxoglutarate <=> Mercaptopyruvate + Glutamate (R00896, EC 2.6.1.1). Catalysed by aspartate aminotransferase: Pden_0938, Pden_3420; aspartate aminotransferase: Pden_0630.
  Phosphoenolpyruvate <=> Pyruvate. Nucleoside triphosphate + Pyruvate <=> NDP + Phosphoenolpyruvate (R02320, EC 2.7.1.40). Catalysed by pyruvate kinase: Pden_2276.
  Phosphoenolpyruvate <=> Enolpyruvoyl-2-diphospho-5'-guanosine. Phosphoenolpyruvate + GTP <=> Enolpyruvoyl-2-diphospho-5'-guanosine + Diphosphate (R12646, EC 2.7.7.105). Catalysed by 2-phospho-L-lactate/phosphoenolpyruvate guanylyltransferase: Pden_1117.
  Enolpyruvoyl-2-diphospho-5'-guanosine <=> Dehydro coenzyme F420-0. Enolpyruvoyl-2-diphospho-5'-guanosine + 7,8-Didemethyl-8-hydroxy-5-deazariboflavin <=> GMP + Dehydro coenzyme F420-0 (R12648, EC 2.7.8.28). Catalysed by LPPG:FO 2-phospho-L-lactate transferase: Pden_1116.
  Oxaloacetate <=> L-Aspartate. L-Aspartate + H2O + Oxygen <=> Oxaloacetate + Ammonia + Hydrogen peroxide (R00357, EC 1.4.3.16). Catalysed by L-aspartate oxidase: Pden_4431.
  Glycine + Glyoxylate <=> D-erythro-3-Hydroxyaspartate. D-erythro-3-Hydroxyaspartate <=> Glycine + Glyoxylate (R09718, EC 4.1.3.41). Catalysed by 3-hydroxy-D-aspartate aldolase: Pden_3919.
  D-erythro-3-Hydroxyaspartate <=> Iminoaspartate. D-erythro-3-Hydroxyaspartate <=> Iminoaspartate + H2O (R13464, EC 4.2.1.184). Catalysed by (3S)-3-hydroxy-D-aspartate dehydratase: Pden_3920.
  Glyoxylate <=> Glycolate. Glycolate + NAD+ <=> Glyoxylate + NADH + H+ (R00717, EC 1.1.1.26). Catalysed by glyoxylate reductase: Pden_1941.
  2-Oxoglutarate <=> Succinyl-CoA. 2-Oxoglutarate + CoA + NAD+ <=> Succinyl-CoA + CO2 + NADH + H+ (R08549, EC 1.2.1.105). Catalysed by 2-oxoglutarate dehydrogenase E1 component: Pden_0555; dihydrolipoyl dehydrogenase: Pden_0551, Pden_0611, Pden_4760; 2-oxoglutarate dehydrogenase E2 component (dihydrolipoamide succinyltransferase): Pden_0554, Pden_1603.
  D-Glutamate <=> D-Glutamine. D-Glutamine + H2O <=> D-Glutamate + Ammonia (R01579, EC 3.5.1.2). Catalysed by phosphoribosylformylglycinamidine synthase subunit PurQ / glutaminase: Pden_2962.
  (3S)-Citramalyl-CoA <=> (S)-2-Methylmalate. Succinyl-CoA + (S)-2-Methylmalate <=> Succinate + (3S)-Citramalyl-CoA (R03154, EC 2.8.3.22). Catalysed by itaconate CoA-transferase: Pden_4112.
  Succinate semialdehyde <=> 2,4-Dihydroxyhept-2-enedioate. Succinate semialdehyde + Pyruvate <=> 2,4-Dihydroxyhept-2-enedioate (R01647, EC 4.1.2.52). Catalysed by 4-hydroxy-2-oxoheptanedioate aldolase: Pden_3272.
  2-Hydroxy-6-oxoocta-2,4,7-trienoate <=> 3-Vinylcatechol. 3-Vinylcatechol + Oxygen <=> 2-Hydroxy-6-oxoocta-2,4,7-trienoate (R05404, EC 1.13.11.2). Catalysed by catechol 2,3-dioxygenase: Pden_2379.
  2-Methylpropanoyl-CoA <=> 2-Methylprop-2-enoyl-CoA. 2-Methylpropanoyl-CoA + Acceptor <=> 2-Methylprop-2-enoyl-CoA + Reduced acceptor (R02661, EC 1.3.8.1, 1.3.8.7). Catalysed by butyryl-CoA dehydrogenase: Pden_2906; acyl-CoA dehydrogenase: Pden_5091.
  2-Methylprop-2-enoyl-CoA <=> (S)-3-Hydroxyisobutyryl-CoA. 2-Methylprop-2-enoyl-CoA + H2O <=> (S)-3-Hydroxyisobutyryl-CoA (R04224, EC 4.2.1.17). Catalysed by 3-hydroxyacyl-CoA dehydrogenase / enoyl-CoA hydratase / 3-hydroxybutyryl-CoA epimerase: Pden_2871.
  (S)-3-Hydroxyisobutyrate <=> (S)-Methylmalonate semialdehyde. (S)-3-Hydroxyisobutyrate + NAD+ <=> (S)-Methylmalonate semialdehyde + NADH + H+ (R05066, EC 1.1.1.31). Catalysed by 3-hydroxyisobutyrate dehydrogenase: Pden_3216, Pden_3256, Pden_4003, Pden_4482.
  (S)-Methylmalonate semialdehyde <=> Propanoyl-CoA. (S)-Methylmalonate semialdehyde + CoA + NAD+ <=> Propanoyl-CoA + CO2 + NADH + H+ (R00935, EC 1.2.1.27). Catalysed by malonate-semialdehyde dehydrogenase (acetylating) / methylmalonate-semialdehyde dehydrogenase: Pden_4479.
  (S)-Methylmalonate semialdehyde <=> Methylmalonate. (S)-Methylmalonate semialdehyde + NAD+ + H2O <=> Methylmalonate + NADH + H+ (R03869, EC 1.2.1.3). Catalysed by aldehyde dehydrogenase (NAD+): Pden_1254, Pden_2755, Pden_3211, Pden_3228, Pden_3260, Pden_3898, Pden_4971.
  2-Methylpropanoyl-CoA <=> [Dihydrolipoyllysine-residue (2-methylpropanoyl)transferase] S-(2-methylpropanoyl)dihydrolipoyllysine. 2-Methylpropanoyl-CoA + Enzyme N6-(dihydrolipoyl)lysine <=> CoA + [Dihydrolipoyllysine-residue (2-methylpropanoyl)transferase] S-(2-methylpropanoyl)dihydrolipoyllysine (R02662, EC 2.3.1.168). Catalysed by 2-oxoisovalerate dehydrogenase E2 component (dihydrolipoyl transacylase): Pden_4759.
  D-Phenylalanine <=> Phenylpyruvate. D-Phenylalanine + H2O + Quinone <=> Phenylpyruvate + Ammonia + Hydroquinone (R01374, EC 1.4.5.1). Catalysed by D-amino-acid dehydrogenase: Pden_0183, Pden_0804.
  Phenylpyruvate <=> 2-Hydroxyphenylacetate. Phenylpyruvate + Oxygen <=> 2-Hydroxyphenylacetate + CO2 (R01372, EC 1.13.11.27). Catalysed by 4-hydroxyphenylpyruvate dioxygenase: Pden_1664.
  D-Phenylalanine <=> Phenylpyruvate. D-Phenylalanine + 2-Oxoglutarate <=> Phenylpyruvate + D-Glutamate (R01582, EC 2.6.1.21). Catalysed by D-alanine transaminase: Pden_0798, Pden_3425.
  2-Phenylacetamide <=> Phenylacetic acid. 2-Phenylacetamide + H2O <=> Phenylacetic acid + Ammonia (R02540, EC 3.5.1.4). Catalysed by amidase: Pden_3053.
  2,5-Dihydroxybenzoate <=> Maleylpyruvate. 2,5-Dihydroxybenzoate + Oxygen <=> Maleylpyruvate (R02656, EC 1.13.11.4). Catalysed by gentisate 1,2-dioxygenase: Pden_0167.
  Maleylpyruvate <=> 3-Fumarylpyruvate (R03868, EC 5.2.1.4). Catalysed by maleylpyruvate isomerase: Pden_0168.
  3-Fumarylpyruvate <=> Fumarate + Pyruvate. 3-Fumarylpyruvate + H2O <=> Fumarate + Pyruvate (R01085, EC 3.7.1.20). Catalysed by fumarylpyruvate hydrolase: Pden_0173, Pden_3437.
  L-Phenylalanine <=> 2-Phenylacetamide. L-Phenylalanine + Oxygen <=> 2-Phenylacetamide + CO2 (R00698, EC 1.11.1.21). Catalysed by catalase-peroxidase: Pden_2497.
  (S)-4-Hydroxymandelate <=> 4-Hydroxyphenylglyoxylate. (S)-4-Hydroxymandelate + Oxygen <=> 4-Hydroxyphenylglyoxylate + Hydrogen peroxide (R06633, EC 1.1.3.46). Catalysed by 4-hydroxymandelate oxidase: Pden_4676.
  4-Coumaryl alcohol <=> p-Hydroxyphenyl lignin (R04007, EC 1.11.1.21). Catalysed by catalase-peroxidase: Pden_2497.
  Coniferyl alcohol <=> Guaiacyl lignin (R02596, EC 1.11.1.21). Catalysed by catalase-peroxidase: Pden_2497.
  Sinapyl alcohol <=> Syringyl lignin (R03919, EC 1.11.1.21). Catalysed by catalase-peroxidase: Pden_2497.
  Itaconate <=> Itaconyl-CoA. ATP + Itaconate + CoA <=> ADP + Orthophosphate + Itaconyl-CoA (R02404, EC 6.2.1.5). Catalysed by succinyl-CoA synthetase alpha subunit: Pden_0558; succinyl-CoA synthetase beta subunit: Pden_0559.
  Itaconate <=> Itaconyl-CoA. Succinyl-CoA + Itaconate <=> Succinate + Itaconyl-CoA (R02407, EC 2.8.3.-). Catalysed by itaconate CoA-transferase: Pden_4112.
  2-Deoxy-5-keto-D-gluconic acid 6-phosphate <=> 2-Deoxy-5-keto-D-gluconic acid. 2-Deoxy-5-keto-D-gluconic acid + ATP <=> 2-Deoxy-5-keto-D-gluconic acid 6-phosphate + ADP (R05661, EC 2.7.1.92). Catalysed by 5-dehydro-2-deoxygluconokinase: Pden_1676.
  D-Ribulose 5-phosphate <=> D-Ribulose. ATP + D-Ribulose <=> ADP + D-Ribulose 5-phosphate (R01526, EC 2.7.1.47). Catalysed by D-ribulokinase: Pden_2156, Pden_4175.
  D-Ribulose <=> Ribitol. Ribitol + NAD+ <=> D-Ribulose + NADH + H+ (R01895, EC 1.1.1.56). Catalysed by ribitol 2-dehydrogenase: Pden_2157.
  GTP <=> GMP. GTP + H2O <=> GMP + Diphosphate (R00426, EC 3.6.1.9). Catalysed by nucleoside triphosphate diphosphatase: Pden_1418.
  GTP <=> Guanosine 3'-diphosphate 5'-triphosphate. ATP + GTP <=> AMP + Guanosine 3'-diphosphate 5'-triphosphate (R00429, EC 2.7.6.5). Catalysed by GTP diphosphokinase / guanosine-3',5'-bis(diphosphate) 3'-diphosphatase: Pden_1400.
  Guanosine 3'-diphosphate 5'-triphosphate <=> Guanosine 3',5'-bis(diphosphate). Guanosine 3'-diphosphate 5'-triphosphate + H2O <=> Guanosine 3',5'-bis(diphosphate) + Orthophosphate (R03409, EC 3.6.1.11, 3.6.1.40). Catalysed by exopolyphosphatase / guanosine-5'-triphosphate,3'-diphosphate pyrophosphatase: Pden_1303, Pden_1593, Pden_3989.
  Guanosine 3',5'-bis(diphosphate) <=> GDP. Guanosine 3',5'-bis(diphosphate) + H2O <=> GDP + Diphosphate (R00336, EC 3.1.7.2). Catalysed by GTP diphosphokinase / guanosine-3',5'-bis(diphosphate) 3'-diphosphatase: Pden_1400.
  GDP <=> GTP. GTP + Pyruvate <=> GDP + Phosphoenolpyruvate (R00430, EC 2.7.1.40). Catalysed by pyruvate kinase: Pden_2276.
  GTP <=> 3',5'-Cyclic GMP. GTP <=> 3',5'-Cyclic GMP + Diphosphate (R00434, EC 4.6.1.1). Catalysed by adenylate cyclase: Pden_0074.
  Guanine <=> GMP. GMP + Diphosphate <=> Guanine + 5-Phospho-alpha-D-ribose 1-diphosphate (R01229, EC 2.4.2.22). Catalysed by xanthine phosphoribosyltransferase: Pden_0855.
  Xanthine <=> Xanthosine 5'-phosphate. Xanthosine 5'-phosphate + Diphosphate <=> Xanthine + 5-Phospho-alpha-D-ribose 1-diphosphate (R02142, EC 2.4.2.22). Catalysed by xanthine phosphoribosyltransferase: Pden_0855.
  Xanthosine 5'-phosphate <=> Xanthosine. Xanthosine 5'-phosphate + H2O <=> Xanthosine + Orthophosphate (R02719, EC 3.1.3.5). Catalysed by 5'/3'-nucleotidase: Pden_2731; 5'-nucleotidase / UDP-sugar diphosphatase: Pden_2882.
  Xanthosine <=> Xanthine. Xanthosine + Orthophosphate <=> Xanthine + alpha-D-Ribose 1-phosphate (R02297, EC 2.4.2.1). Catalysed by purine-nucleoside phosphorylase: Pden_0524.
  dGTP <=> dGMP. dGTP + H2O <=> dGMP + Diphosphate (R01855, EC 3.6.1.-). Catalysed by XTP/dITP diphosphohydrolase: Pden_0011.
  dGTP <=> Deoxyguanosine. dGTP + H2O <=> Deoxyguanosine + Triphosphate (R01856, EC 3.1.5.1). Catalysed by dGTPase: Pden_0927.
  Deoxyguanosine <=> dGMP. dGMP + H2O <=> Deoxyguanosine + Orthophosphate (R01968, EC 3.1.3.5, 3.1.3.89). Catalysed by 5'/3'-nucleotidase: Pden_2731; 5'-nucleotidase: Pden_2783; 5'-nucleotidase / UDP-sugar diphosphatase: Pden_2882.
  Deoxyguanosine <=> Guanine. Deoxyguanosine + Orthophosphate <=> Guanine + 2-Deoxy-D-ribose 1-phosphate (R01969, EC 2.4.2.1). Catalysed by purine-nucleoside phosphorylase: Pden_0524.
  GTP <=> dGTP. GTP + Formate <=> dGTP + CO2 + H2O (R11633, EC 1.1.98.6). Catalysed by ribonucleoside-triphosphate reductase (formate): Pden_2989.
  Tetrahydrofolate <=> 10-Formyltetrahydrofolate. 10-Formyltetrahydrofolate + H2O <=> Formate + Tetrahydrofolate (R00944, EC 3.5.1.10). Catalysed by formyltetrahydrofolate deformylase: Pden_2613, Pden_4904.
  Folinic acid <=> 5,10-Methenyltetrahydrofolate. ATP + Folinic acid + H+ <=> ADP + Orthophosphate + 5,10-Methenyltetrahydrofolate (R02301, EC 6.3.3.2). Catalysed by 5-formyltetrahydrofolate cyclo-ligase: Pden_1385.
  Tetrahydrofolate <=> 10-Formyltetrahydrofolate. L-Methionyl-tRNA + 10-Formyltetrahydrofolate <=> Tetrahydrofolate + N-Formylmethionyl-tRNA (R03940, EC 2.1.2.9). Catalysed by methionyl-tRNA formyltransferase: Pden_0642.
  Tetrahydrofolate <=> 5,10-Methenyltetrahydrofolate. 5'-Phosphoribosylglycinamide + 5,10-Methenyltetrahydrofolate + H2O <=> 5'-Phosphoribosyl-N-formylglycinamide + Tetrahydrofolate (R04326, EC 2.1.2.2). Catalysed by phosphoribosylglycinamide formyltransferase 1: Pden_3927.
  L-Methionine <=> Methanethiol. O-Acetyl-L-homoserine + Methanethiol <=> L-Methionine + Acetate (R00651, EC 2.5.1.49). Catalysed by O-acetylhomoserine (thiol)-lyase: Pden_1933.
  Thiosulfate <=> Sulfite. Thiosulfate + Cyanide ion <=> Sulfite + Thiocyanate (R01931, EC 2.8.1.1). Catalysed by thiosulfate/3-mercaptopyruvate sulfurtransferase: Pden_0631.
  AMP <=> Adenine. AMP + H2O <=> Adenine + D-Ribose 5-phosphate (R00182, EC 3.2.2.4). Catalysed by AMP nucleosidase: Pden_0404.
  Adenosine <=> Adenine. Adenosine + Orthophosphate <=> Adenine + alpha-D-Ribose 1-phosphate (R01561, EC 2.4.2.1). Catalysed by purine-nucleoside phosphorylase: Pden_0524; purine-nucleoside/S-methyl-5'-thioadenosine phosphorylase / adenosine deaminase: Pden_2211.
  AMP <=> Adenine. AMP + Diphosphate <=> Adenine + 5-Phospho-alpha-D-ribose 1-diphosphate (R00190, EC 2.4.2.7). Catalysed by adenine phosphoribosyltransferase: Pden_3620.
  ATP <=> AMP. ATP + H2O <=> AMP + Diphosphate (R00087, EC 3.6.1.9). Catalysed by nucleoside triphosphate diphosphatase: Pden_1418.
  ATP <=> 3',5'-Cyclic AMP. ATP <=> 3',5'-Cyclic AMP + Diphosphate (R00089, EC 4.6.1.1). Catalysed by adenylate cyclase: Pden_0074.
  dATP <=> dADP. dATP + Pyruvate <=> dADP + Phosphoenolpyruvate (R01138, EC 2.7.1.40). Catalysed by pyruvate kinase: Pden_2276.
  dADP <=> dAMP. ATP + dAMP <=> ADP + dADP (R01547, EC 2.7.4.3). Catalysed by adenylate kinase: Pden_0781.
  dAMP <=> Deoxyadenosine. dAMP + H2O <=> Deoxyadenosine + Orthophosphate (R02088, EC 3.1.3.5, 3.1.3.89). Catalysed by 5'/3'-nucleotidase: Pden_2731; 5'-nucleotidase: Pden_2783; 5'-nucleotidase / UDP-sugar diphosphatase: Pden_2882.
  Deoxyadenosine <=> Deoxyinosine. Deoxyadenosine + H2O <=> Deoxyinosine + Ammonia (R02556, EC 3.5.4.4). Catalysed by adenosine deaminase: Pden_2220.
  Deoxyadenosine <=> Adenine. Deoxyadenosine + Orthophosphate <=> Adenine + 2-Deoxy-D-ribose 1-phosphate (R02557, EC 2.4.2.1). Catalysed by purine-nucleoside phosphorylase: Pden_0524.
  ATP <=> dATP. ATP + Formate <=> dATP + CO2 + H2O (R11634, EC 1.1.98.6). Catalysed by ribonucleoside-triphosphate reductase (formate): Pden_2989.
  Methanesulfonic acid <=> Sulfite. Methanesulfonic acid + Reduced FMN + Oxygen <=> FMN + Sulfite + H2O + Formaldehyde (R10206, EC 1.14.14.34, 1.14.14.5). Catalysed by FMN reductase: Pden_5119; alkanesulfonate monooxygenase: Pden_5013.
  L-Methionine <=> L-Methionine S-oxide. L-Methionine + Thioredoxin disulfide + H2O <=> L-Methionine S-oxide + Thioredoxin (R02025, EC 1.8.4.14). Catalysed by L-methionine (R)-S-oxide reductase: Pden_2807.
  Cob(I)yrinate a,c diamide <=> Adenosyl cobyrinate a,c diamide. Cob(I)yrinate a,c diamide + ATP <=> Adenosyl cobyrinate a,c diamide + Triphosphate (R05220, EC 2.5.1.17). Catalysed by cob(I)alamin adenosyltransferase: Pden_2549; cob(I)alamin adenosyltransferase: Pden_2529.
  1-(5'-Phosphoribosyl)-5-amino-4-imidazolecarboxamide <=> 5-Amino-4-imidazolecarboxyamide. 1-(5'-Phosphoribosyl)-5-amino-4-imidazolecarboxamide + Diphosphate <=> 5-Amino-4-imidazolecarboxyamide + 5-Phospho-alpha-D-ribose 1-diphosphate (R04378, EC 2.4.2.7). Catalysed by adenine phosphoribosyltransferase: Pden_3620.
  Hypoxanthine <=> Adenine. Adenine + H2O <=> Hypoxanthine + Ammonia (R01244, EC 3.5.4.2). Catalysed by adenine deaminase: Pden_2836.
  Hypoxanthine <=> Deoxyinosine. Deoxyinosine + Orthophosphate <=> Hypoxanthine + 2-Deoxy-D-ribose 1-phosphate (R02748, EC 2.4.2.1). Catalysed by purine-nucleoside phosphorylase: Pden_0524.
  Dimethylallyl diphosphate <=> tRNA containing 6-isopentenyladenosine. Dimethylallyl diphosphate + tRNA adenine <=> Diphosphate + tRNA containing 6-isopentenyladenosine (R01122, EC 2.5.1.75). Catalysed by tRNA dimethylallyltransferase: Pden_3992.
  3-Methyl-2-oxobutanoic acid <=> L-Valine. L-Valine + H2O + NAD+ <=> 3-Methyl-2-oxobutanoic acid + Ammonia + NADH + H+ (R01434, EC 1.4.1.9). Catalysed by leucine dehydrogenase: Pden_4625.
  3-Methyl-2-oxobutanoic acid <=> [Dihydrolipoyllysine-residue (2-methylpropanoyl)transferase] S-(2-methylpropanoyl)dihydrolipoyllysine. 3-Methyl-2-oxobutanoic acid + Enzyme N6-(lipoyl)lysine <=> [Dihydrolipoyllysine-residue (2-methylpropanoyl)transferase] S-(2-methylpropanoyl)dihydrolipoyllysine + CO2 (R01701, EC 1.2.4.4). Catalysed by 2-oxoisovalerate dehydrogenase E1 component subunit alpha: Pden_4757; 2-oxoisovalerate dehydrogenase E1 component subunit beta: Pden_4758; 2-oxoisovalerate dehydrogenase E1 component: Pden_1604, Pden_3049.
  2-Oxobutanoate <=> 2-(alpha-Hydroxypropyl)thiamine diphosphate. 2-Oxobutanoate + Thiamin diphosphate <=> 2-(alpha-Hydroxypropyl)thiamine diphosphate + CO2 (R10996, EC 1.2.4.4). Catalysed by 2-oxoisovalerate dehydrogenase E1 component subunit alpha: Pden_4757; 2-oxoisovalerate dehydrogenase E1 component subunit beta: Pden_4758; 2-oxoisovalerate dehydrogenase E1 component: Pden_1604, Pden_3049.
  2-(alpha-Hydroxypropyl)thiamine diphosphate <=> Enzyme N6-(S-propyldihydrolipoyl)lysine. 2-(alpha-Hydroxypropyl)thiamine diphosphate + Enzyme N6-(lipoyl)lysine <=> Enzyme N6-(S-propyldihydrolipoyl)lysine + Thiamin diphosphate (R10997, EC 1.2.4.4). Catalysed by 2-oxoisovalerate dehydrogenase E1 component subunit alpha: Pden_4757; 2-oxoisovalerate dehydrogenase E1 component subunit beta: Pden_4758; 2-oxoisovalerate dehydrogenase E1 component: Pden_1604, Pden_3049.
  (S)-3-Methyl-2-oxopentanoic acid <=> L-Isoleucine. L-Isoleucine + NAD+ + H2O <=> (S)-3-Methyl-2-oxopentanoic acid + Ammonia + NADH + H+ (R02196, EC 1.4.1.9). Catalysed by leucine dehydrogenase: Pden_4625.
  (S)-3-Methyl-2-oxopentanoic acid <=> [Dihydrolipoyllysine-residue (2-methylpropanoyl)transferase] S-(2-methylbutanoyl)dihydrolipoyllysine. (S)-3-Methyl-2-oxopentanoic acid + Enzyme N6-(lipoyl)lysine <=> [Dihydrolipoyllysine-residue (2-methylpropanoyl)transferase] S-(2-methylbutanoyl)dihydrolipoyllysine + CO2 (R04225, EC 1.2.4.4). Catalysed by 2-oxoisovalerate dehydrogenase E1 component subunit alpha: Pden_4757; 2-oxoisovalerate dehydrogenase E1 component subunit beta: Pden_4758; 2-oxoisovalerate dehydrogenase E1 component: Pden_1604, Pden_3049.
  (S)-2-Methylbutanoyl-CoA <=> [Dihydrolipoyllysine-residue (2-methylpropanoyl)transferase] S-(2-methylbutanoyl)dihydrolipoyllysine. (S)-2-Methylbutanoyl-CoA + Enzyme N6-(dihydrolipoyl)lysine <=> CoA + [Dihydrolipoyllysine-residue (2-methylpropanoyl)transferase] S-(2-methylbutanoyl)dihydrolipoyllysine (R03174, EC 2.3.1.168). Catalysed by 2-oxoisovalerate dehydrogenase E2 component (dihydrolipoyl transacylase): Pden_4759.
  alpha-D-Glucose <=> D-Fructose (R00878, EC 5.3.1.5). Catalysed by xylose isomerase: Pden_0246.
  D-Fructose <=> D-Fructose 6-phosphate. ATP + D-Fructose <=> ADP + D-Fructose 6-phosphate (R00760, EC 2.7.1.4). Catalysed by fructokinase: Pden_2946.
  D-Fructose 1-phosphate <=> Glycerone phosphate. D-Fructose 1-phosphate <=> Glycerone phosphate + D-Glyceraldehyde (R02568, EC 4.1.2.13). Catalysed by fructose-bisphosphate aldolase, class II: Pden_1698; fructose-bisphosphate aldolase, class I: Pden_1920.
  D-Mannose <=> D-Mannose 6-phosphate. Protein N(pi)-phospho-L-histidine + D-Mannose <=> Protein histidine + D-Mannose 6-phosphate (R02630, EC 2.7.1.191). Catalysed by mannose PTS system EIIA component: Pden_2849.
  alpha-D-Glucose <=> beta-D-Glucose (R01602, EC 5.1.3.3). Catalysed by aldose 1-epimerase: Pden_2751.
  beta-D-Glucose <=> beta-D-Glucose 6-phosphate. ATP + beta-D-Glucose <=> ADP + beta-D-Glucose 6-phosphate (R01600, EC 2.7.1.2). Catalysed by glucokinase: Pden_2680.
  CTP <=> CMP. CTP + H2O <=> CMP + Diphosphate (R00515, EC 3.6.1.9, 3.6.1.-). Catalysed by nucleoside triphosphate diphosphatase: Pden_1418; nucleoside triphosphate pyrophosphatase: Pden_1791.
  CMP <=> Cytidine. CMP + H2O <=> Cytidine + Orthophosphate (R00511, EC 3.1.3.5). Catalysed by 5'/3'-nucleotidase: Pden_2731; 5'-nucleotidase / UDP-sugar diphosphatase: Pden_2882.
  Cytidine <=> Uridine. Cytidine + H2O <=> Uridine + Ammonia (R01878, EC 3.5.4.5). Catalysed by cytidine deaminase: Pden_2223.
  Uracil <=> Pseudouridine 5'-phosphate. Uracil + D-Ribose 5-phosphate <=> Pseudouridine 5'-phosphate + H2O (R01055, EC 4.2.1.70). Catalysed by pseudouridylate synthase: Pden_1813.
  CDP <=> CMP. ATP + CMP <=> ADP + CDP (R00512, EC 2.7.4.25). Catalysed by CMP/dCMP kinase: Pden_3784.
  dCTP <=> dUTP. dCTP + H2O <=> dUTP + Ammonia (R02325, EC 3.5.4.13). Catalysed by dCTP deaminase: Pden_1865.
  dUDP <=> dUMP. ATP + dUMP <=> ADP + dUDP (R02098, EC 2.7.4.9). Catalysed by dTMP kinase: Pden_2144.
  dUTP <=> UTP. UTP + Formate <=> dUTP + CO2 + H2O (R11635, EC 1.1.98.6). Catalysed by ribonucleoside-triphosphate reductase (formate): Pden_2989.
  CTP <=> dCTP. CTP + Formate <=> dCTP + CO2 + H2O (R11636, EC 1.1.98.6). Catalysed by ribonucleoside-triphosphate reductase (formate): Pden_2989.
  L-Lysine <=> (3S)-3,6-Diaminohexanoate (R00461, EC 5.4.3.2). Catalysed by lysine 2,3-aminomutase: Pden_1666.
  D-Lysine <=> 6-Amino-2-oxohexanoate. D-Lysine + 2-Oxo acid <=> 6-Amino-2-oxohexanoate + D-Amino acid (R02851, EC 2.6.1.21). Catalysed by D-alanine transaminase: Pden_0798, Pden_3425.
  L-Serine <=> Dehydroalanine. L-Serine <=> Dehydroalanine + H2O (R00590, EC 4.3.1.17). Catalysed by L-serine dehydratase: Pden_4132.
  L-Serine <=> 5,10-Methylenetetrahydromethanopterin. L-Serine + 5,6,7,8-Tetrahydromethanopterin <=> 5,10-Methylenetetrahydromethanopterin + Glycine + H2O (R09099, EC 2.1.2.1). Catalysed by glycine hydroxymethyltransferase: Pden_0920.
  N-Acetyl-D-glucosamine <=> N-Acetyl-alpha-D-glucosamine 1-phosphate. N-Acetyl-D-glucosamine + ATP <=> N-Acetyl-alpha-D-glucosamine 1-phosphate + ADP (R08968, EC 2.7.1.162, 2.7.1.-). Catalysed by N-acetylmuramate 1-kinase: Pden_2797.
  Chitobiose <=> N-Acetyl-D-glucosamine. Chitobiose + H2O <=> 2 N-Acetyl-D-glucosamine (R00022, EC 3.2.1.52). Catalysed by beta-N-acetylhexosaminidase: Pden_1096, Pden_1868.
  Uroporphyrinogen I <=> Coproporphyrinogen I. Uroporphyrinogen I <=> Coproporphyrinogen I + 4 CO2 (R04972, EC 4.1.1.37). Catalysed by uroporphyrinogen decarboxylase: Pden_3629.
  Heme <=> Heme O. Heme + H2O + trans,trans-Farnesyl diphosphate <=> Heme O + Diphosphate (R07411, EC 2.5.1.141). Catalysed by heme o synthase: Pden_4320.
  Heme O <=> Heme A. Heme O + H2O + 2 Acceptor <=> Heme A + 2 Reduced acceptor (R07412, EC 1.17.99.9). Catalysed by heme a synthase: Pden_3699.
  Hydroxyproline <=> L-1-Pyrroline-3-hydroxy-5-carboxylate. Hydroxyproline + NAD+ <=> L-1-Pyrroline-3-hydroxy-5-carboxylate + NADH + H+ (R03291, EC 1.5.1.2). Catalysed by pyrroline-5-carboxylate reductase: Pden_1192, Pden_2198, Pden_4871.
  Hydroxyproline <=> L-1-Pyrroline-3-hydroxy-5-carboxylate. Hydroxyproline + NADP+ <=> L-1-Pyrroline-3-hydroxy-5-carboxylate + NADPH + H+ (R03293, EC 1.5.1.2). Catalysed by pyrroline-5-carboxylate reductase: Pden_1192, Pden_2198, Pden_4871.
  L-Proline <=> D-Proline (R01255, EC 5.1.1.4). Catalysed by proline racemase: Pden_1045.
  alpha-D-Ribose 1-phosphate <=> D-Ribose 5-phosphate (R01057, EC 5.4.2.2, 5.4.2.7). Catalysed by phosphoglucomutase: Pden_4423; phosphopentomutase: Pden_2221.
  UMP <=> UTP. UTP + H2O <=> UMP + Diphosphate (R00662, EC 3.6.1.9, 3.6.1.-). Catalysed by nucleoside triphosphate diphosphatase: Pden_1418; nucleoside triphosphate pyrophosphatase: Pden_1791.
  UMP <=> Uridine. UMP + H2O <=> Uridine + Orthophosphate (R00963, EC 3.1.3.5). Catalysed by 5'/3'-nucleotidase: Pden_2731; 5'-nucleotidase / UDP-sugar diphosphatase: Pden_2882.
  UMP <=> Uracil. UMP + Diphosphate <=> Uracil + 5-Phospho-alpha-D-ribose 1-diphosphate (R00966, EC 2.4.2.9). Catalysed by uracil phosphoribosyltransferase: Pden_2219.
  Riboflavin <=> FMN. FMN + H2O <=> Riboflavin + Orthophosphate (R00548, EC 3.1.3.2). Catalysed by acid phosphatase (class B): Pden_4654.
  Thiamin diphosphate <=> Thiamin triphosphate. Thiamin diphosphate + ADP <=> Thiamin triphosphate + AMP (R11319, EC 2.7.4.3). Catalysed by adenylate kinase: Pden_0781.
  Inositol 1-phosphate <=> myo-Inositol. Inositol 1-phosphate + H2O <=> myo-Inositol + Orthophosphate (R01185, EC 3.1.3.25). Catalysed by myo-inositol-1(or 4)-monophosphatase: Pden_0707, Pden_2688, Pden_4652.
  myo-Inositol <=> 2,4,6/3,5-Pentahydroxycyclohexanone. myo-Inositol + NAD+ <=> 2,4,6/3,5-Pentahydroxycyclohexanone + NADH + H+ (R01183, EC 1.1.1.18). Catalysed by myo-inositol 2-dehydrogenase / D-chiro-inositol 1-dehydrogenase: Pden_1678.
  2,4,6/3,5-Pentahydroxycyclohexanone <=> 3D-3,5/4-Trihydroxycyclohexane-1,2-dione. 2,4,6/3,5-Pentahydroxycyclohexanone <=> 3D-3,5/4-Trihydroxycyclohexane-1,2-dione + H2O (R02782, EC 4.2.1.44). Catalysed by inosose dehydratase: Pden_1674.
